1261070.4 (emmamglass/bacterialvaginosis_interactions): genome-scale metabolic model of Gardnerella vaginalis JCP8481B
File 1261070.4.sbml in the GitHub repository emmamglass/bacterialvaginosis_interactions.

The model has 734 reactions, 772 metabolites and 354 genes. Metabolites by compartment: cytosol 673, extracellular 99.
The model file names no subsystems; reactions are grouped by the subsystem or pathway that their identifiers have in BiGG, VMH, KEGG or MetaCyc, so a group may be only a fragment of its pathway.

Subsystems (reactions, genes):
- Exchange and demand reactions: 100, 0
- Reactions with no subsystem: 88, 33
- Purine metabolism: 61, 57
- Transport: 61, 0
- Pyrimidine metabolism: 34, 35
- Fatty acid biosynthesis: 34, 5
- Cysteine and methionine metabolism: 20, 18
- Phenylalanine, tyrosine and tryptophan biosynthesis: 16, 14
- Glycolysis / Gluconeogenesis: 14, 19
- One carbon pool by folate: 14, 9
- Pentose phosphate pathway: 13, 18
- Glycine, serine and threonine metabolism: 12, 13
- Nicotinate and nicotinamide metabolism: 12, 14
- Alanine, aspartate and glutamate metabolism: 11, 17
- Arginine and proline metabolism: 11, 8
- Folate biosynthesis: 11, 7
- Pantothenate and CoA biosynthesis: 9, 7
- Terpenoid backbone biosynthesis: 9, 7
- Porphyrin and chlorophyll metabolism: 8, 10
- Amino sugar and nucleotide sugar metabolism: 8, 6
- Peptidoglycan biosynthesis: 8, 7
- Starch and sucrose metabolism: 7, 11
- Phenylalanine metabolism: 7, 9
- Glycerophospholipid metabolism: 7, 6
- Thiamine metabolism: 6, 4
- Drug metabolism - other enzymes: 6, 5
- Pyruvate metabolism: 4, 4
- Propanoate metabolism: 4, 4
- Selenocompound metabolism: 4, 11
- Glycerolipid metabolism: 4, 6
- Citrate cycle (TCA cycle): 4, 4
- Tyrosine metabolism: 4, 5
- Valine, leucine and isoleucine degradation: 4, 3
- Riboflavin metabolism: 4, 3
- Sphingolipid metabolism: 4, 1
- Vitamin B6 metabolism: 3, 2
- Taurine and hypotaurine metabolism: 3, 2
- Valine, leucine and isoleucine biosynthesis: 3, 3
- Lysine biosynthesis: 3, 6
- Galactose metabolism: 3, 3
- Carbon fixation in photosynthetic organisms: 3, 3
- Methane metabolism: 3, 3
- Streptomycin biosynthesis: 3, 3
- D-Glutamine and D-glutamate metabolism: 3, 3
- Fructose and mannose metabolism: 3, 3
- Glutathione metabolism: 3, 2
- Cyanoamino acid metabolism: 3, 1
- Drug metabolism - cytochrome P450: 3, 1
- Aminobenzoate degradation: 3, 2
- Nitrogen metabolism: 2, 6
- D-Alanine metabolism: 2, 4
- Butanoate metabolism: 2, 2
- Ubiquinone and other terpenoid-quinone biosynthesis: 2, 3
- Aminoacyl-tRNA biosynthesis: 2, 4
- Chloroalkane and chloroalkene degradation: 2, 4
- Fatty Acid Degradation: 2, 3
- Naphthalene degradation: 2, 2
- Glyoxylate and dicarboxylate metabolism: 2, 3
- Inositol phosphate metabolism: 2, 1
- Biotin metabolism: 2, 1
- hypotaurine degradation: 2, 0
- archaetidylserine and archaetidylethanolamine biosynthesis: 2, 0
- glycogen degradation I: 2, 0
- pyoverdine I biosynthesis: 2, 0
- Carotenoid biosynthesis: 2, 0
- molybdenum cofactor biosynthesis: 1, 2
- Ascorbate and aldarate metabolism: 1, 1
- Sulfur metabolism: 1, 1
- Chlorocyclohexane and chlorobenzene degradation: 1, 1
- Benzoate degradation: 1, 1
- superpathway of seleno-compound metabolism: 1, 2
- Butirosin and neomycin biosynthesis: 1, 1
- N-Glycan biosynthesis: 1, 1
- Histidine metabolism: 1, 1
- Fatty acid elongation: 1, 1
- Steroid hormone biosynthesis: 1, 1
- Phenylpropanoid biosynthesis: 1, 1
- Pentose and glucuronate interconversions: 1, 1
- Biosynthesis of ansamycins: 1, 1
- enterobacterial common antigen biosynthesis: 1, 1
- Limonene and pinene degradation: 1, 1
- Caprolactam degradation: 1, 1
- Metabolism of xenobiotics by cytochrome P450: 1, 1
- Retinol metabolism: 1, 1
- cyanate degradation: 1, 1
- Styrene degradation: 1, 1
- Tryptophan metabolism: 1, 1
- Synthesis and degradation of ketone bodies: 1, 1
- ribose phosphorylation: 1, 1
- poly(ribitol phosphate) wall teichoic acid biosynthesis I (B. subtilis): 1, 0
- L-methionine biosynthesis IV (archaea): 1, 0
- fructoselysine and psicoselysine degradation: 1, 0
- pyruvate to cytochrome bo oxidase electron transfer: 1, 0
- superpathway of ergosterol biosynthesis I: 1, 0
- superpathway of phospholipid biosynthesis I (bacteria): 1, 0
- indole-3-acetate degradation: 1, 0
- assimilatory sulfate reduction II: 1, 0
- pyridoxal 5'-phosphate biosynthesis II: 1, 0
- trehalose biosynthesis VII: 1, 0
- 1,3-propanediol biosynthesis (engineered): 1, 0
- hydrogen production I: 1, 0
- iron reduction and absorption: 1, 0

Biomass reaction Biomass Reaction: 0.4 Protein biosynthesis + 0.15 RNA transcription + 0.05 DNA replication + 0.05 Lipid + 0.2 Cell Wall polymer + 0.2 Cofactor Pool + 20 H2O + 20 ATP => Biomass + 20 ADP + 20 Phosphate